NceranaeBRL01 (maureencarey/paradigm): Transport, extracellular
Organism: an organism or community that the file does not name
51 reactions and 6 genes.
The model file names no subsystems; reactions are grouped by the subsystem or pathway that their identifiers have in BiGG, VMH, KEGG or MetaCyc, so a group may be only a fragment of its pathway.

1. Ergosterol reversible transport
   Ergosterol [extracellular space] → Ergosterol [cytosol]
   Genes: NCER_100637-t26_1-p1
   MetaNetX MNXR97950

2. H2O transport via diffusion
   H2O [extracellular space] → H2O [cytosol]
   Genes: NCER_102220-t26_1-p1 (can also be spontaneous)
   Rhea 29670, 29668; MetaNetX MNXR98641

3. Zymosterol reversible transport
   Zymosterol [extracellular space] → Zymosterol [cytosol]
   Genes: NCER_100637-t26_1-p1
   MetaNetX MNXR105285

4. CAATPS
   ATP [cytosol] + 2 Calcium [cytosol] + H2O [cytosol] → ADP [cytosol] + 2 Calcium [extracellular space] + H+ [extracellular space] + Phosphate [cytosol]
   Genes: NCER_101005-t26_1-p1
   MetaNetX MNXR96438

5. Aminophospholipid translocase (pe1801829Z12Z), extracellular
   ATP [cytosol] + H2O [cytosol] + Phosphatidylethanolamine (18:0/18:2(9Z,12Z)) [cytosol] → ADP [cytosol] + H+ [cytosol] + Phosphatidylethanolamine (18:0/18:2(9Z,12Z)) [extracellular space] + Phosphate [cytosol]
   Genes: NCER_100998-t26_1-p1 or NCER_101354-t26_1-p1
   MetaNetX MNXR102447

6. Aminophospholipid translocase (pe18111Z1829Z12Z), extracellular
   ATP [cytosol] + H2O [cytosol] + Phosphatidylethanolamine (18:1(11Z)/18:2(9Z,12Z)) [cytosol] → ADP [cytosol] + H+ [cytosol] + Phosphatidylethanolamine (18:1(11Z)/18:2(9Z,12Z)) [extracellular space] + Phosphate [cytosol]
   Genes: NCER_100998-t26_1-p1 or NCER_101354-t26_1-p1
   MetaNetX MNXR102452

7. Aminophospholipid translocase (pe18111Z1835Z9Z12Z), extracellular
   ATP [cytosol] + H2O [cytosol] + Phosphatidylethanolamine (18:1(11Z)/18:3(5Z,9Z,12Z)) [cytosol] → ADP [cytosol] + H+ [cytosol] + Phosphatidylethanolamine (18:1(11Z)/18:3(5Z,9Z,12Z)) [extracellular space] + Phosphate [cytosol]
   Genes: NCER_100998-t26_1-p1 or NCER_101354-t26_1-p1
   MetaNetX MNXR102453

8. Aminophospholipid translocase (pe1819Z1819Z), extracellular
   ATP [cytosol] + H2O [cytosol] + Phosphatidylethanolamine (18:1(9Z)/18:1(9Z)) [cytosol] → ADP [cytosol] + H+ [cytosol] + Phosphatidylethanolamine (18:1(9Z)/18:1(9Z)) [extracellular space] + Phosphate [cytosol]
   Genes: NCER_100998-t26_1-p1 or NCER_101354-t26_1-p1
   MetaNetX MNXR102455

9. Aminophospholipid translocase (pe1819Z1845Z9Z12Z15Z), extracellular
   ATP [cytosol] + H2O [cytosol] + Phosphatidylethanolamine (18:1(9Z)/18:4(5Z,9Z,12Z,15Z)) [cytosol] → ADP [cytosol] + H+ [cytosol] + Phosphatidylethanolamine (18:1(9Z)/18:4(5Z,9Z,12Z,15Z)) [extracellular space] + Phosphate [cytosol]
   Genes: NCER_100998-t26_1-p1 or NCER_101354-t26_1-p1
   MetaNetX MNXR102458

10. Aminophospholipid translocase (pgp18111Z160), extracellular
   ATP [cytosol] + H2O [cytosol] + Phosphatidylglycerophosphate (1-(11Z)-octadecenoyl,2-hexadecanoyl, 18:1(11Z)/16:0) [cytosol] → ADP [cytosol] + H+ [cytosol] + Phosphatidylglycerophosphate (1-(11Z)-octadecenoyl,2-hexadecanoyl, 18:1(11Z)/16:0) [extracellular space] + Phosphate [cytosol]
   Genes: NCER_100998-t26_1-p1 or NCER_101354-t26_1-p1
   MetaNetX MNXR102556

11. Fecosterol reversible transport
   Fecosterol [extracellular space] → Fecosterol [cytosol]
   Genes: NCER_100637-t26_1-p1
   MetaNetX MNXR99529

12. Aminophospholipid translocase (pail1819Z160), extracellular
   ATP [cytosol] + H2O [cytosol] + 1-Phosphatidyl-D-myo-inositol (1-(9Z)-octadecenoyl,2-hexadecanoyl, 18:1(9Z)/16:0) [cytosol] → ADP [cytosol] + H+ [cytosol] + 1-Phosphatidyl-D-myo-inositol (1-(9Z)-octadecenoyl,2-hexadecanoyl, 18:1(9Z)/16:0) [extracellular space] + Phosphate [cytosol]
   Genes: NCER_100998-t26_1-p1 or NCER_101354-t26_1-p1
   MetaNetX MNXR102330

13. Aminophospholipid translocase (pe1801819Z), extracellular
   ATP [cytosol] + H2O [cytosol] + Phosphatidylethanolamine (18:0/18:1(9Z)) [cytosol] → ADP [cytosol] + H+ [cytosol] + Phosphatidylethanolamine (18:0/18:1(9Z)) [extracellular space] + Phosphate [cytosol]
   Genes: NCER_100998-t26_1-p1 or NCER_101354-t26_1-p1
   MetaNetX MNXR102446

14. Aminophospholipid translocase (pe1819Z1829Z12Z), extracellular
   ATP [cytosol] + H2O [cytosol] + Phosphatidylethanolamine (18:1(9Z)/18:2(9Z,12Z)) [cytosol] → ADP [cytosol] + H+ [cytosol] + Phosphatidylethanolamine (18:1(9Z)/18:2(9Z,12Z)) [extracellular space] + Phosphate [cytosol]
   Genes: NCER_100998-t26_1-p1 or NCER_101354-t26_1-p1
   MetaNetX MNXR102456

15. Aminophospholipid translocase (pg18111Z160), extracellular
   ATP [cytosol] + H2O [cytosol] + Phosphatidylglycerol (1-(11Z)-octadecenoyl,2-hexadecanoyl, 18:1(11Z)/16:0) [cytosol] → ADP [cytosol] + H+ [cytosol] + Phosphatidylglycerol (1-(11Z)-octadecenoyl,2-hexadecanoyl, 18:1(11Z)/16:0) [extracellular space] + Phosphate [cytosol]
   Genes: NCER_100998-t26_1-p1 or NCER_101354-t26_1-p1
   MetaNetX MNXR102522

16. Aminophospholipid translocase (pg1819Z160), extracellular
   ATP [cytosol] + H2O [cytosol] + Phosphatidylglycerol (1-(9Z)-octadecenoyl,2-hexadecanoyl, 18:1(9Z)/16:0) [cytosol] → ADP [cytosol] + H+ [cytosol] + Phosphatidylglycerol (1-(9Z)-octadecenoyl,2-hexadecanoyl, 18:1(9Z)/16:0) [extracellular space] + Phosphate [cytosol]
   Genes: NCER_100998-t26_1-p1 or NCER_101354-t26_1-p1
   MetaNetX MNXR102523

17. Aminophospholipid translocase (pgp1819Z160), extracellular
   ATP [cytosol] + H2O [cytosol] + Phosphatidylglycerophosphate (1-(9Z)-octadecenoyl,2-hexadecanoyl, 18:1(9Z)/16:0) [cytosol] → ADP [cytosol] + H+ [cytosol] + Phosphatidylglycerophosphate (1-(9Z)-octadecenoyl,2-hexadecanoyl, 18:1(9Z)/16:0) [extracellular space] + Phosphate [cytosol]
   Genes: NCER_100998-t26_1-p1 or NCER_101354-t26_1-p1
   MetaNetX MNXR102557

18. Episterol reversible transport
   Episterol [extracellular space] → Episterol [cytosol]
   Genes: NCER_100637-t26_1-p1
   MetaNetX MNXR97944

19. Sodium proton antiporter  HNA is 11
   H+ [extracellular space] + Sodium [cytosol] → H+ [cytosol] + Sodium [extracellular space]
   Genes: NCER_101427-t26_1-p1
   Rhea 29420, 29419; MetaNetX MNXR101803

20. Aminophospholipid translocase (pe1801835Z9Z12Z), extracellular
   ATP [cytosol] + H2O [cytosol] + Phosphatidylethanolamine (18:0/18:3(5Z,9Z,12Z)) [cytosol] → ADP [cytosol] + H+ [cytosol] + Phosphatidylethanolamine (18:0/18:3(5Z,9Z,12Z)) [extracellular space] + Phosphate [cytosol]
   Genes: NCER_100998-t26_1-p1 or NCER_101354-t26_1-p1
   MetaNetX MNXR102448

21. Aminophospholipid translocase (pe1801845Z9Z12Z15Z), extracellular
   ATP [cytosol] + H2O [cytosol] + Phosphatidylethanolamine (18:0/18:4(5Z,9Z,12Z,15Z)) [cytosol] → ADP [cytosol] + H+ [cytosol] + Phosphatidylethanolamine (18:0/18:4(5Z,9Z,12Z,15Z)) [extracellular space] + Phosphate [cytosol]
   Genes: NCER_100998-t26_1-p1 or NCER_101354-t26_1-p1
   MetaNetX MNXR102449

22. Aminophospholipid translocase (pe18111Z1819Z), extracellular
   ATP [cytosol] + H2O [cytosol] + Phosphatidylethanolamine (18:1(11Z)/18:1(9Z)) [cytosol] → ADP [cytosol] + H+ [cytosol] + Phosphatidylethanolamine (18:1(11Z)/18:1(9Z)) [extracellular space] + Phosphate [cytosol]
   Genes: NCER_100998-t26_1-p1 or NCER_101354-t26_1-p1
   MetaNetX MNXR102451

23. Aminophospholipid translocase (pe18111Z1845Z9Z12Z15Z), extracellular
   ATP [cytosol] + H2O [cytosol] + Phosphatidylethanolamine (18:1(11Z)/18:4(5Z,9Z,12Z,15Z)) [cytosol] → ADP [cytosol] + H+ [cytosol] + Phosphatidylethanolamine (18:1(11Z)/18:4(5Z,9Z,12Z,15Z)) [extracellular space] + Phosphate [cytosol]
   Genes: NCER_100998-t26_1-p1 or NCER_101354-t26_1-p1
   MetaNetX MNXR102454

24. Aminophospholipid translocase (pe1829Z12Z1835Z9Z12Z), extracellular
   ATP [cytosol] + H2O [cytosol] + Phosphatidylethanolamine (18:2(9Z,12Z)/18:3(5Z,9Z,12Z)) [cytosol] → ADP [cytosol] + H+ [cytosol] + Phosphatidylethanolamine (18:2(9Z,12Z)/18:3(5Z,9Z,12Z)) [extracellular space] + Phosphate [cytosol]
   Genes: NCER_100998-t26_1-p1 or NCER_101354-t26_1-p1
   MetaNetX MNXR102460

25. ATPase  cytosolic, EC 3.6.4.11, 3.6.3.27, 3.6.4.2, 3.6.3.15, 3.6.4.4, 3.6.3.12, 3.6.3.20, 3.6.4.9, 3.6.3.25, 3.6.3.28, 3.6.3.22, 3.6.3.5, 3.6.3.37, 3.6.3.50, 3.6.3.51, 3.6.3.6, 3.6.3.7, 3.6.4.12, 3.6.3.46, 3.6.4.3, 3.6.4.6, 3.6.3.1, 3.6.3.9, 3.6.3.19, 3.6.3.39, 3.6.3.54, 3.6.4.10, 3.6.1.3, 3.6.4.8, 3.6.3.38, 3.6.3.26, 3.6.3.3, 3.6.3.2, 3.6.3.23, 3.6.3.21, 3.6.3.29, 3.6.3.42, 3.6.3.17, 3.6.3.40, 3.6.3.32, 3.6.3.43, 3.6.3.47, 3.6.3.30, 3.6.3.31, 3.6.3.44, 3.6.3.4, 3.6.1.8, 3.6.3.48, 3.6.3.53, 3.6.4.1, 3.6.3.8, 3.6.4.5, 3.6.3.18, 3.6.3.24, 3.6.1.5, 3.6.3.36, 3.6.3.14, 3.6.3.34, 3.6.3.41, 3.6.3.35, 3.6.4.7, 3.6.3.33, 3.6.3.52, 3.6.4.13, 3.6.3.10, 3.6.3.11, 3.6.3.16, 3.6.1.15, 3.6.3.49
   ATP [cytosol] + H2O [cytosol] → ADP [cytosol] + H+ [extracellular space] + Phosphate [cytosol]
   Genes: NCER_101005-t26_1-p1
   Rhea 13065, 13066; KEGG R00086; MetaNetX MNXR96131

26. Lanosterol reversible transport
   Lanosterol [extracellular space] → Lanosterol [cytosol]
   Genes: NCER_100637-t26_1-p1
   MetaNetX MNXR101014

27. Aminophospholipid translocase (pail18111Z160), extracellular
   ATP [cytosol] + H2O [cytosol] + 1-Phosphatidyl-D-myo-inositol (1-(11Z)-octadecenoyl,2-hexadecanoyl, 18:1(11Z)/16:0) [cytosol] → ADP [cytosol] + H+ [cytosol] + 1-Phosphatidyl-D-myo-inositol (1-(11Z)-octadecenoyl,2-hexadecanoyl, 18:1(11Z)/16:0) [extracellular space] + Phosphate [cytosol]
   Genes: NCER_100998-t26_1-p1 or NCER_101354-t26_1-p1
   MetaNetX MNXR102329

28. Aminophospholipid translocase (pe1819Z1835Z9Z12Z), extracellular
   ATP [cytosol] + H2O [cytosol] + Phosphatidylethanolamine (18:1(9Z)/18:3(5Z,9Z,12Z)) [cytosol] → ADP [cytosol] + H+ [cytosol] + Phosphatidylethanolamine (18:1(9Z)/18:3(5Z,9Z,12Z)) [extracellular space] + Phosphate [cytosol]
   Genes: NCER_100998-t26_1-p1 or NCER_101354-t26_1-p1
   MetaNetX MNXR102457

29. Ca ATPase
   ATP [cytosol] + Calcium [cytosol] + H2O [cytosol] → ADP [cytosol] + Calcium [extracellular space] + H+ [extracellular space] + Phosphate [cytosol]

30. Ferrous iron uptake (GTP-dependent), plasma membrane
   Fe2+ [extracellular space] + GTP [cytosol] + H2O [cytosol] → Fe2+ [cytosol] + GDP [cytosol] + H+ [cytosol] + Phosphate [cytosol]
   MetaNetX MNXR99502

31. Zinc (Zn2+)-Iron (Fe2+) Permease (Zip), Tcdb:2.A.55.2.3
   H+ [extracellular space] + Zinc [extracellular space] → H+ [cytosol] + Zinc [cytosol]

32. Uptake of Hexadecanoate by the enterocytes, EC 6.2.1.3
   ATP [cytosol] + Coenzyme A [cytosol] + Hexadecanoate (n-C16:0) [extracellular space] → AMP [cytosol] + Palmitoyl-CoA (n-C16:0CoA) [cytosol] + Diphosphate [cytosol]
   MetaNetX MNXR102341

33. Maltotetraose transport via ABC system, EC 3.6.3
   ATP [cytosol] + H2O [cytosol] + Maltotetraose [extracellular space] → ADP [cytosol] + H+ [cytosol] + Maltotetraose [cytosol] + Phosphate [cytosol]
   MetaNetX MNXR101360

34. Maltopentaose transport via ABC system
   ATP [cytosol] + H2O [cytosol] + Maltopentaose [extracellular space] → ADP [cytosol] + H+ [cytosol] + Maltopentaose [cytosol] + Phosphate [cytosol]
   MetaNetX MNXR101355

35. H+/K+ gastric/non-gastric P-ATPase and ABC ATPase, EC 3.6.3.10, 3.6.3.12
   ATP [cytosol] + H2O [cytosol] + Potassium [extracellular space] → ADP [cytosol] + H+ [extracellular space] + Potassium [cytosol] + Phosphate [cytosol]
   Rhea 16778, 16779; MetaNetX MNXR100657

36. ATP-binding Cassette (ABC) TCDB:3.A.1.208.15
   ATP [cytosol] + Reduced glutathione [cytosol] + H2O [cytosol] → ADP [cytosol] + Reduced glutathione [extracellular space] + H+ [cytosol] + Phosphate [cytosol]
   Rhea 29793, 29787; MetaNetX MNXR100447

37. Heme Transport by ABCg2
   ATP [cytosol] + H2O [cytosol] + Protoheme C34H30FeN4O4 [cytosol] → ADP [cytosol] + H+ [cytosol] + Protoheme C34H30FeN4O4 [extracellular space] + Phosphate [cytosol]

38. Uptake of uptake of Hexadecanoate by the enterocytes by the enterocytes
   ATP [cytosol] + Coenzyme A [cytosol] + Tetradecanoate (n-C14:0) [extracellular space] → AMP [cytosol] + Diphosphate [cytosol] + Tetradecanoyl-CoA (n-C14:0CoA) [cytosol]
   MetaNetX MNXR104970

39. Amino Acid-Polyamine-Organocation (APC) TCDB:2.A.3.8.1
   L-Cysteine [cytosol] + L-Tryptophan [extracellular space] → L-Cysteine [extracellular space] + L-Tryptophan [cytosol]
   MetaNetX MNXR105563

40. Amino Acid-Polyamine-Organocation (APC) TCDB:2.A.3.8.15
   L-Cysteine [cytosol] + L-Histidine [extracellular space] → L-Cysteine [extracellular space] + L-Histidine [cytosol]
   MetaNetX MNXR105957

41. Folate Transport via Anion Antiport
   Folate [extracellular space] + H2O [cytosol] → Folate [cytosol] + H2O [extracellular space]

42. Oxidized glutathione irreversible uniport
   Oxidized glutathione [extracellular space] → Oxidized glutathione [cytosol]
   MetaNetX MNXR100443

43. Amino Acid-Polyamine-Organocation (APC) TCDB:2.A.3.8.15
   L-Cysteine [cytosol] + L-Lysine [extracellular space] → L-Cysteine [extracellular space] + L-Lysine [cytosol]
   MetaNetX MNXR105911

44. L lysine reversible transport via proton symport
   H+ [extracellular space] + L-Lysine [extracellular space] ⇌ H+ [cytosol] + L-Lysine [cytosol]
   Rhea 28912, 28913; MetaNetX MNXR101266

45. Major Facilitator(MFS) TCDB:2.A.1.44.1
   L-Threonine [extracellular space] → L-Threonine [cytosol]
   Rhea 35020, 35022; MetaNetX MNXR104852

46. S adenosyl L methionine transport in via proton symport
   S-Adenosyl-L-methionine [extracellular space] + H+ [extracellular space] → S-Adenosyl-L-methionine [cytosol] + H+ [cytosol]
   MetaNetX MNXR95810

47. Glucose transport  uniport
   D-Glucose [extracellular space] ⇌ D-Glucose [cytosol]
   MetaNetX MNXR100188

48. L-valine transport via diffusion (extracellular to cytosol)
   L-Valine [extracellular space] → L-Valine [cytosol]
   Rhea 29703, 29705; MetaNetX MNXR105190

49. PAP reversible uniport
   Adenosine 3',5'-bisphosphate [extracellular space] ⇌ Adenosine 3',5'-bisphosphate [cytosol]
   MetaNetX MNXR102382

50. Sulfate transport, extracellular
   2 H+ [cytosol] + Sulfate [cytosol] → 2 H+ [extracellular space] + Sulfate [extracellular space]

51. L-leucine transport via diffusion
   L-Leucine [extracellular space] → L-Leucine [cytosol]
   MetaNetX MNXR101057

Genes: NCER_100637-t26_1-p1, NCER_102220-t26_1-p1, NCER_101005-t26_1-p1, NCER_100998-t26_1-p1, NCER_101354-t26_1-p1, NCER_101427-t26_1-p1